Path2Models BMID000000142355: Fructose and mannose metabolism
Organism: Faecalibacterium prausnitzii SL3/3
15 reactions and 16 genes.
The model assigns no subsystems; reactions are grouped by the KEGG pathway of their KEGG reaction, so a group may be only a fragment of its pathway. Arrows are two-way because the pipeline did not curate directions.

1. D-fructose-1,6-bisphosphate D-glyceraldehyde-3-phosphate-lyase (glycerone-phosphate-forming), EC 4.1.2.13
   D-fructofuranose 1,6-bisphosphate(4-) <-> D-glyceraldehyde 3-phosphate + glycerone phosphate  (intracellular)
   Genes: FPR_05820

2. D-glyceraldehyde-3-phosphate aldose-ketose-isomerase, EC 5.3.1.1
   glycerone phosphate <-> D-glyceraldehyde 3-phosphate  (intracellular)
   Genes: FPR_25870

3. D-Fructose 1-phosphate D-glyceraldehyde-3-phosphate-lyase, EC 4.1.2.13
   D-glyceraldehyde + glycerone phosphate <-> D-fructofuranose 1-phosphate(2-)  (intracellular)
   Genes: FPR_05820

4. Protein-N(pai)-phosphohistidine:sugar N(pai)-phosphotransferase, EC 2.7.1.69
   2 H(+) + Protein histidine + D-fructofuranose 1-phosphate(2-) <-> beta-D-fructofuranose + Protein N(pi)-phospho-L-histidine  (intracellular)
   Genes: FPR_05440

5. Protein-N(pai)-phosphohistidine:sugar N(pai)-phosphotransferase, EC 2.7.1.69
   2 H(+) + Protein histidine + D-sorbitol-6-phosphate <-> D-mannitol + Protein N(pi)-phospho-L-histidine  (intracellular)
   Genes: FPR_09640

6. ATP:D-fructose 6-phosphotransferase, EC 2.7.1.1, 2.7.1.4
   H(+) + ADP + beta-D-fructofuranose 6-phosphate(2-) <-> beta-D-fructofuranose + ATP  (intracellular)
   Genes: FPR_01340

7. ATP:D-fructose 1-phosphotransferase, EC 2.7.1.3
   H(+) + ADP + D-fructofuranose 1-phosphate(2-) <-> beta-D-fructofuranose + ATP  (intracellular)
   Genes: FPR_05440

8. ATP:D-fructose-1-phosphate 6-phosphotransferase, EC 2.7.1.56
   H(+) + D-fructofuranose 1,6-bisphosphate(4-) + ADP <-> ATP + D-fructofuranose 1-phosphate(2-)  (intracellular)
   Genes: FPR_05450

9. L-Rhamnulose-1-phosphate lactaldehyde-lyase, EC 4.1.2.19
   (S)-lactaldehyde + glycerone phosphate <-> L-rhamnulose 1-phosphate(2-)  (intracellular)
   Genes: FPR_25510

10. ATP:L-rhamnulose 1-phosphotransferase, EC 2.7.1.5
   H(+) + L-rhamnulose 1-phosphate(2-) + ADP <-> L-rhamnulose + ATP  (intracellular)
   Genes: FPR_25530

11. L-Rhamnose ketol-isomerase, EC 5.3.1.14
   L-rhamnulose <-> L-rhamnopyranose  (intracellular)
   Genes: FPR_25520

12. ATP:D-fructose-6-phosphate 1-phosphotransferase, EC 2.7.1.11
   H(+) + D-fructofuranose 1,6-bisphosphate(4-) + ADP <-> ATP + beta-D-fructofuranose 6-phosphate(2-)  (intracellular)
   Genes: FPR_05540 or FPR_20390 or FPR_20400 or FPR_31070 or FPR_31640

13. D-Fructose-1,6-bisphosphate 1-phosphohydrolase, EC 3.1.3.11
   H2O + D-fructofuranose 1,6-bisphosphate(4-) <-> beta-D-fructofuranose 6-phosphate(2-) + phosphate  (intracellular)
   Genes: FPR_31640 or FPR_05540 or FPR_20390 or FPR_20400 or FPR_31070

14. D-mannose-6-phosphate aldose-ketose-isomerase, EC 5.3.1.8
   beta-D-fructofuranose 6-phosphate(2-) <-> D-mannopyranose 6-phosphate(2-)  (intracellular)
   Genes: FPR_17180 or FPR_28550

15. diphosphate:D-fructose-6-phosphate 1-phosphotransferase, EC 2.7.1.90
   H(+) + D-fructofuranose 1,6-bisphosphate(4-) + phosphate <-> diphosphate(3-) + beta-D-fructofuranose 6-phosphate(2-)  (intracellular)
   Genes: FPR_05540 or FPR_20390 or FPR_20400 or FPR_31070 or FPR_31640